Tryptophan metabolism in Methanobrevibacter smithii (strain PS / ATCC 35061 / DSM 861)
Subsystem of Path2Models BMID000000140543, a genome-scale metabolic model of Methanobrevibacter smithii (strain PS / ATCC 35061 / DSM 861). It holds 2 reactions and 2 genes.
The model assigns no subsystems; reactions are grouped by the KEGG pathway of their KEGG reaction, so a group may be only a fragment of its pathway. Arrows are two-way because the pipeline did not curate directions.

reaction | equation | compartment | EC | gene rule | PMID
MNXR341_i: Acetyl-CoA:acetyl-CoA C-acetyltransferase | CoA + acetoacetyl-CoA(4-) <-> 2 acetyl-CoA(4-) | intracellular | 2.3.1.16, 2.3.1.9 | MSM_RS07830 [Msm_1562] | -
MNXR2899_i: (S)-3-Hydroxybutanoyl-CoA:NAD+ oxidoreductase | H(+) + NADH(2-) + acetoacetyl-CoA(4-) <-> (S)-3-hydroxybutanoyl-CoA(4-) + NAD(+) | intracellular | 1.1.1.157, 1.1.1.211, 1.1.1.35 | MSM_RS04860 [Msm_0965] | -